Unassigned in Streptomyces coelicolor A3(2)
Subsystem of iMK1208_HW_corrected (Streptomyces_coelicolor-GEM), a genome-scale metabolic model of Streptomyces coelicolor A3(2). It holds 16 reactions and 28 genes.

1. aconitate isomerase (spontaneous) (ACONIs), EC 5.3.3.7
   trans-Aconitate ⇌ cis-Aconitate  (cytoplasm)
   Genes: none (spontaneous)

2. Trans-aconitate methyltransferase (ACONMT), EC 2.1.1.144
   S-Adenosyl-L-methionine + trans-Aconitate → S-Adenosyl-L-homocysteine + E-3-carboxy-2-pentenedioate 6-methyl ester  (cytoplasm)
   Genes: SCO3132

3. ATP maintenance requirement (ATPM), EC 3.6.1.15, 3.6.1.3, 3.6.1.5
   H2O + ATP → H+ + ADP + Phosphate  (cytoplasm)

4. catalase (CAT), EC 1.11.1.6
   2 Hydrogen peroxide → 2 H2O + O2  (cytoplasm)
   Genes: SCO0379 or SCO0560 or (SCO0666 and SCO2529) or SCO6204 or SCO7590

5. crotonyl-CoA carboxylase/reductase (CCCR), EC 1.3.1.85
   Nicotinamide adenine dinucleotide phosphate - reduced + CO2 + Crotonoyl-CoA → Nicotinamide adenine dinucleotide phosphate + (2S)-ethylmalonyl-CoA  (cytoplasm)
   Genes: SCO6473

6. ethylmalonyl-CoA epimerase (EME), EC 5.1.99.1
   (2S)-ethylmalonyl-CoA ⇌ (2R)-ethylmalonyl-CoA  (cytoplasm)
   Genes: SCO5398

7. (2R)-ethylmalonyl-CoA CoA-carbonylmutase (EMCCCM)
   (2R)-ethylmalonyl-CoA ⇌ (2S)-methylsuccinyl-CoA  (cytoplasm)
   Genes: SCO6472

8. choline dehydrogenase (CHOLD), EC 1.1.99.1
   Nicotinamide adenine dinucleotide + Choline → H+ + Nicotinamide adenine dinucleotide - reduced + Betaine aldehyde  (cytoplasm)
   Genes: SCO4829

9. betaine-aldehyde dehydrogenase (BETALDHx), EC 1.2.1.8
   H2O + Nicotinamide adenine dinucleotide + Betaine aldehyde → 2 H+ + Nicotinamide adenine dinucleotide - reduced + Glycine betaine  (cytoplasm)
   Genes: SCO4828

10. betaine-aldehyde dehydrogenase (BETALDHy), EC 1.2.1.8
   Nicotinamide adenine dinucleotide phosphate + H2O + Betaine aldehyde → Nicotinamide adenine dinucleotide phosphate - reduced + 2 H+ + Glycine betaine  (cytoplasm)
   Genes: SCO4828

11. glutathione peridoxase (GTHPi), EC 1.11.1.9
   Hydrogen peroxide + 2 Reduced glutathione → 2 H2O + Oxidized glutathione  (cytoplasm)
   Genes: SCO4444

12. HCO3 equilibration reaction (HCO3E), EC 4.2.1.1
   H2O + CO2 ⇌ H+ + Bicarbonate  (cytoplasm)
   Genes: SCO2093 or SCO3562 or SCO3721 or SCO6055

13. Peroxidase (multiple substrates) (PRDX), EC 1.11.1.7
   Hydrogen peroxide + Methanol → 2 H2O + Formaldehyde  (cytoplasm)
   Genes: SCO0560

14. superoxide dismutase (SPODM), EC 1.15.1.1
   2 H+ + 2 Superoxide anion → O2 + Hydrogen peroxide  (cytoplasm)
   Genes: SCO0999 or SCO2633 or SCO5254

15. hydrogen peroxide reductase (thioredoxin) (THIORDXi), EC 1.11.1.15, 1.11.1.16
   Hydrogen peroxide + Reduced thioredoxin → 2 H2O + Oxidized thioredoxin  (cytoplasm)
   Genes: ((SCO2901 or SCO7353) and (SCO0885 or SCO3889 or SCO5419 or SCO5438)) or SCO4444

16. uricase (URIC), EC 1.7.3.3
   2 H2O + O2 + Urate → CO2 + Hydrogen peroxide + Allantoin  (cytoplasm)
   Genes: SCO6210 and SCO6211

Genes: SCO3132, SCO4828, SCO0379, SCO0560, SCO0666, SCO2529, SCO6204, SCO7590, SCO6473, SCO4829, SCO6472, SCO5398, SCO4444, SCO2093, SCO3562, SCO3721, SCO6055, SCO0999, SCO2633, SCO5254, SCO2901, SCO7353, SCO0885, SCO3889, SCO5419, SCO5438, SCO6210, SCO6211